folate transformations I in an organism or community that the file does not name
Subsystem of Leptolyngbya_sp.O-77 (paromita98/RECONSTRUCTION-OF-GENOME-SCALE-METABOLIC-MODEL), a genome-scale metabolic model of an organism or community that the file does not name. It holds 7 reactions and 4 genes.

1. 5,10-methylenetetrahydrofolate:NADP+ oxidoreductase, EC 1.5.1.5
   NADP + 5-10-Methylenetetrahydrofolate <-> NADPH + 5-10-Methenyltetrahydrofolate  (cytosol)
   Genes: NZ_AP017367_1_1611713_1612558

2. 5,10-Methenyltetrahydrofolate 5-hydrolase(decyclizing), EC 3.5.4.9
   H2O + 5-10-Methenyltetrahydrofolate <-> H+ + 10-Formyltetrahydrofolate  (cytosol)
   Genes: NZ_AP017367_1_1611713_1612558

3. 10-Formyltetrahydrofolate amidohydrolase, EC 3.5.1.10
   H2O + 10-Formyltetrahydrofolate -> H+ + Formate + Tetrahydrofolate  (cytosol)
   Genes: NZ_AP017367_1_1304649_1305476

4. 5,10-Methylenetetrahydrofolate:glycine hydroxymethyltransferase, EC 2.1.2.1
   H2O + Glycine + 5-10-Methylenetetrahydrofolate <-> L-Serine + Tetrahydrofolate  (cytosol)
   Genes: NZ_AP017367_1_1341580_1342857

5. 5,10-methylenetetrahydromethanopterin:glycine hydroxymethyltransferase, EC 2.1.2.1
   L-Serine + H4MPT -> H2O + Glycine + 5,10-Methylenetetrahydromethanopterin  (cytosol)
   Genes: NZ_AP017367_1_1341580_1342857

6. 5-methyltetrahydrofolate:ferredoxin oxidoreductase, EC 1.5.7.1
   2 H+ + 5-10-Methylenetetrahydrofolate + 2 Reducedferredoxin -> 2 Oxidizedferredoxin + 5-Methyltetrahydrofolate  (cytosol)
   Genes: NZ_AP017367_1_707652_708524

7. 5-methyltetrahydropteroyltri-L-glutamate:L-selenohomocysteine Se-methyltransferase, EC 2.1.1.14
   5-Methyltetrahydropteroyltri-L-glutamate + Selenohomocysteine <-> Tetrahydropteroyltri-L-glutamate + Selenomethionine  (cytosol)